A KEGG organism pathway
Organism: Bifidobacterium animalis subsp. lactis B420 (Prokaryotes > Bacteria > Actinomycetota > Bifidobacterium)
Derived from the reference map by orthology, which does not show that the pathway is active here.

[Reaction sequence 1]
(1) D-Fructose 6-phosphate => D-Glucosamine 6-phosphate. L-Glutamine + D-Fructose 6-phosphate <=> L-Glutamate + D-Glucosamine 6-phosphate (R00768, EC 2.6.1.16). Catalysed by glutamine---fructose-6-phosphate transaminase (isomerizing): W7Y_0556.
(2) D-Glucosamine 6-phosphate => alpha-D-Glucosamine 1-phosphate. alpha-D-Glucosamine 1-phosphate <=> D-Glucosamine 6-phosphate (R02060, EC 5.4.2.10). Catalysed by phosphoglucosamine mutase: W7Y_1331.
(3) alpha-D-Glucosamine 1-phosphate => N-Acetyl-alpha-D-glucosamine 1-phosphate. Acetyl-CoA + alpha-D-Glucosamine 1-phosphate <=> CoA + N-Acetyl-alpha-D-glucosamine 1-phosphate (R05332, EC 2.3.1.157). Catalysed by bifunctional UDP-N-acetylglucosamine pyrophosphorylase / glucosamine-1-phosphate N-acetyltransferase: W7Y_0747.
(4) N-Acetyl-alpha-D-glucosamine 1-phosphate => UDP-N-acetyl-alpha-D-glucosamine. UTP + N-Acetyl-alpha-D-glucosamine 1-phosphate <=> Diphosphate + UDP-N-acetyl-alpha-D-glucosamine (R00416, EC 2.7.7.23). Catalysed by bifunctional UDP-N-acetylglucosamine pyrophosphorylase / glucosamine-1-phosphate N-acetyltransferase: W7Y_0747.
(5) UDP-N-acetyl-alpha-D-glucosamine => UDP-N-acetyl-3-(1-carboxyvinyl)-D-glucosamine. Phosphoenolpyruvate + UDP-N-acetyl-alpha-D-glucosamine <=> UDP-N-acetyl-3-(1-carboxyvinyl)-D-glucosamine + Orthophosphate (R00660, EC 2.5.1.7). Catalysed by UDP-N-acetylglucosamine 1-carboxyvinyltransferase: W7Y_0243.
(6) UDP-N-acetyl-3-(1-carboxyvinyl)-D-glucosamine => UDP-N-acetylmuramate. UDP-N-acetylmuramate + NAD+ <=> UDP-N-acetyl-3-(1-carboxyvinyl)-D-glucosamine + NADH + H+ (R03191, EC 1.3.1.98). Catalysed by UDP-N-acetylmuramate dehydrogenase: W7Y_0366. Alternatively: UDP-N-acetylmuramate + NADP+ <=> UDP-N-acetyl-3-(1-carboxyvinyl)-D-glucosamine + NADPH + H+ (R03192, EC 1.3.1.98). Catalysed by UDP-N-acetylmuramate dehydrogenase: W7Y_0366.

[Reaction sequence 2]
(1) D-Glucose 1-phosphate => dTDP-glucose. dTTP + D-Glucose 1-phosphate <=> Diphosphate + dTDP-glucose (R02328, EC 2.7.7.24). Catalysed by glucose-1-phosphate thymidylyltransferase: W7Y_1379.
(2) dTDP-glucose => dTDP-4-oxo-6-deoxy-D-glucose. dTDP-glucose <=> dTDP-4-oxo-6-deoxy-D-glucose + H2O (R06513, EC 4.2.1.46). Catalysed by dTDP-glucose 4,6-dehydratase: W7Y_1381.
(3) dTDP-4-oxo-6-deoxy-D-glucose <=> dTDP-4-dehydro-beta-L-rhamnose (R06514, EC 5.1.3.13). Catalysed by dTDP-4-dehydrorhamnose 3,5-epimerase/reductase: W7Y_1380.
(4) dTDP-4-dehydro-beta-L-rhamnose => dTDP-L-rhamnose. dTDP-L-rhamnose + NADP+ <=> dTDP-4-dehydro-beta-L-rhamnose + NADPH + H+ (R02777, EC 1.1.1.133). Catalysed by dTDP-4-dehydrorhamnose 3,5-epimerase/reductase: W7Y_1380.

[Reaction sequence 3]
(1) alpha-D-Glucose => alpha-D-Glucose 6-phosphate. Polyphosphate + alpha-D-Glucose <=> Polyphosphate + alpha-D-Glucose 6-phosphate (R02189, EC 2.7.1.63). Catalysed by polyphosphate glucokinase: W7Y_0694.
(2) alpha-D-Glucose 6-phosphate => D-Glucose 1-phosphate. D-Glucose 1-phosphate <=> alpha-D-Glucose 6-phosphate (R00959, EC 5.4.2.2). Catalysed by phosphoglucomutase: W7Y_0427.
(3) D-Glucose 1-phosphate => UDP-glucose. UTP + D-Glucose 1-phosphate <=> Diphosphate + UDP-glucose (R00289, EC 2.7.7.9). Catalysed by UTP--glucose-1-phosphate uridylyltransferase: W7Y_0810.

[Reaction sequence 4]
(1) alpha-D-Galactose => alpha-D-Galactose 1-phosphate. ATP + alpha-D-Galactose <=> ADP + alpha-D-Galactose 1-phosphate (R01092, EC 2.7.1.6). Catalysed by galactokinase: W7Y_1355.
(2) alpha-D-Galactose 1-phosphate => UDP-alpha-D-galactose. UDP-glucose + alpha-D-Galactose 1-phosphate <=> D-Glucose 1-phosphate + UDP-alpha-D-galactose (R00955, EC 2.7.7.12). Catalysed by UDPglucose--hexose-1-phosphate uridylyltransferase: W7Y_1356.

[Reaction sequence 5]
(1) UDP-glucose => UDP-glucuronate. UDP-glucose + H2O + 2 NAD+ <=> UDP-glucuronate + 2 NADH + 2 H+ (R00286, EC 1.1.1.22). Catalysed by UDPglucose 6-dehydrogenase: W7Y_1391.
(2) UDP-glucuronate <=> UDP-D-galacturonate (R01385, EC 5.1.3.6). Catalysed by UDP-glucuronate 4-epimerase: W7Y_1401.

[Reaction sequence 6]
(1) UDP-glucose <=> UDP-alpha-D-galactose (R00291, EC 5.1.3.2). Catalysed by UDP-glucose 4-epimerase: W7Y_0463.
(2) UDP-alpha-D-galactose <=> UDP-alpha-D-galactofuranose (R00505, EC 5.4.99.9). Catalysed by UDP-galactopyranose mutase: W7Y_1503.

[Reaction sequence 7 (genes listed for only part of it)]
(1) D-Fructose 6-phosphate <=> D-Mannose 6-phosphate. D-Mannose 6-phosphate <=> D-Fructose 6-phosphate (R00772, EC 5.3.1.8). Catalysed by mannose-6-phosphate isomerase: W7Y_0452.
(2) D-Mannose 6-phosphate => D-Mannose 1-phosphate. Reaction R01818. No gene is listed for this step.
(3) D-Mannose 1-phosphate => GDP-mannose. GTP + D-Mannose 1-phosphate <=> Diphosphate + GDP-mannose (R00885, EC 2.7.7.13). Catalysed by mannose-1-phosphate guanylyltransferase: W7Y_0290.

[Further reactions]
* D-Glucose 1-phosphate => ADP-glucose. ATP + D-Glucose 1-phosphate <=> Diphosphate + ADP-glucose (R00948, EC 2.7.7.27). Catalysed by glucose-1-phosphate adenylyltransferase: W7Y_0915.
* alpha-D-Glucose 6-phosphate <=> D-Fructose 6-phosphate (R13199, EC 5.3.1.9). Catalysed by glucose-6-phosphate isomerase: W7Y_0291.
* UDP-L-arabinose <=> UDP-L-arabinofuranose (R09009, EC 5.4.99.9). Catalysed by UDP-galactopyranose mutase: W7Y_1503.
* D-Fructose => D-Fructose 6-phosphate. ATP + D-Fructose <=> ADP + D-Fructose 6-phosphate (R00760, EC 2.7.1.4). Catalysed by fructokinase: W7Y_1178.

Name of this pathway: Biosynthesis of nucleotide sugars - Bifidobacterium animalis subsp. lactis B420
KEGG pathway blw01250
Class: Pathway map

[Modules complete in this genome]
* UDP-Glc biosynthesis, Glc => UDP-Glc (M00549)
* UDP-Gal biosynthesis, Gal => UDP-Gal (M00554)
* dTDP-L-Rha biosynthesis, Glc-1P => dTDP-L-Rha (M00793)
* UDP-GlcNAc biosynthesis, prokaryotes, Fru-6P => UDP-GlcNAc (M00909)
* UDP-MurNAc biosynthesis, Fru-6P => UDP-MurNAc (M00995)
* UDP-GlcA/GalA biosynthesis, UDP-Glc => UDP-GlcA => UDP-GalA (M00999)
* UDP-Galf biosynthesis, UDP-Glc => UDP-Galf (M01004)
